One subsystem of Mycobacterium tuberculosis H37Rv SEED model (ModelSEED/ProjectNotebooks), a genome-scale metabolic model of Mycobacterium tuberculosis H37Rv: 3 reactions and 2 genes.

- Acetyl-CoA + D-Glucosamine1-phosphate → CoA + H+ + N-Acetyl-D-glucosamine1-phosphate in the cytosol. Acetyl-CoA:D-glucosamine-1-phosphate N-acetyltransferase (EC 2.3.1.157), encoded by peg.1020.
- UTP + N-Acetyl-D-glucosamine1-phosphate ⇌ PPi + UDP-N-acetylglucosamine in the cytosol. UTP:N-acetyl-alpha-D-glucosamine-1-phosphate uridylyltransferase (EC 2.7.7.23), encoded by peg.1020.
- D-Glucosamine1-phosphate ⇌ D-Glucosamine phosphate in the cytosol. D-Glucosamine 1-phosphate 1,6-phosphomutase (EC 5.4.2.10), encoded by peg.3444.

Subsystem: Sialic Acid Metabolism